Drug metabolism in Homo sapiens
Subsystem of Context-specific HBEC model from Recon3D via FASTCORE (MSBIDynamics/HMPV-Host-VBOF), a genome-scale metabolic model of Homo sapiens. It holds 46 reactions and 23 genes.

reaction | equation | compartment | EC | gene rule | PMID
beta oxidation of 3-S-hydroxy-pravastatin-CoA to tatranor-CoA derivative in hepatocytes, mitochondria | 2 Water + 2 Nicotinamide Adenine Dinucleotide + 2 Coenzyme A + 2 Flavin Adenine Dinucleotide Oxidized + 3'-S-hydroxy-pravastatin-CoA -> Oxygen + 2 Proton + 2 Nicotinamide Adenine Dinucleotide - Reduced + 2 Acetyl Coenzyme A + 2 Flavin Adenine Dinucleotide Reduced + 3'-S-hydroxy-pravastatin-tetranor-CoA | mitochondrion | 1.3.99.-, 4.2.1.17, 1.1.1.211, 2.3.1.16 | ACADVL or HADHA or HADHB | -
3HPVSTETCOAitm | 3'-S-hydroxy-pravastatin-tetranor-CoA [mitochondrion] <-> 3'-S-hydroxy-pravastatin-tetranor-CoA [cytoplasm] | several | - | - | -
3HPVSTETCOAitx | 3'-S-hydroxy-pravastatin-tetranor-CoA [peroxisome] <-> 3'-S-hydroxy-pravastatin-tetranor-CoA [cytoplasm] | several | - | - | -
3HPVSTEThc | Water + 3'-S-hydroxy-pravastatin-tetranor-CoA -> Proton + Coenzyme A + 3'-S-hydroxy-pravastatin-tetranor | cytoplasm | - | - | -
exit of 3-S-hydroxy-pravastatin-tetranor into hepatic vein | 3'-S-hydroxy-pravastatin-tetranor [cytoplasm] <-> 3'-S-hydroxy-pravastatin-tetranor [extracellular] | several | - | - | 1680649, 11192473, 9804052, 16714062, 18563955
uptake of 3-hydroxy pravastatin by hepatocytes | Bicarbonate [cytoplasm] + 3'-S-hydroxy-pravastatin [extracellular] <-> Bicarbonate [extracellular] + 3'-S-hydroxy-pravastatin [cytoplasm] | several | - | SLCO1B1 or SLCO2B1 | 17177112
3HPVSCOAhc | Adenosine Triphosphate + Coenzyme A + 3'-S-hydroxy-pravastatin -> Adenosine Monophosphate + Diphosphate + 3'-S-hydroxy-pravastatin-CoA | cytoplasm | - | - | -
3HPVSCOAitm | 3'-S-hydroxy-pravastatin-CoA [mitochondrion] <-> 3'-S-hydroxy-pravastatin-CoA [cytoplasm] | several | - | - | -
3HPVSCOAitx | 3'-S-hydroxy-pravastatin-CoA [cytoplasm] <-> 3'-S-hydroxy-pravastatin-CoA [peroxisome] | several | - | - | -
beta oxidation of 3-S-hydroxy-pravastatin-CoA to tetranor-CoA in hepatocytes, peroxisomes | 2 Nicotinamide Adenine Dinucleotide + 2 Coenzyme A + Oxygen + 2 Water + 3'-S-hydroxy-pravastatin-CoA -> 2 Proton + 2 Nicotinamide Adenine Dinucleotide - Reduced + 2 Acetyl Coenzyme A + 2 Hydrogen Peroxide + 3'-S-hydroxy-pravastatin-tetranor-CoA | peroxisome | 1.3.3.6, 4.2.1.17, 1.1.1.35, 2.3.1.16 | ACOX1 or EHHADH or HSD17B4 or ACAA1 | -
uptake of fluvastatin by enterocytes | Bicarbonate [cytoplasm] + fluvastatin [extracellular] <-> Bicarbonate [extracellular] + fluvastatin [cytoplasm] | several | - | SLCO2B1 | -
FVSitx | fluvastatin [cytoplasm] <-> fluvastatin [peroxisome] | several | - | - | -
formation of deoxy-fluvastatin-dinor | Nicotinamide Adenine Dinucleotide + Coenzyme A + Water + fluvastatin -> Proton + Nicotinamide Adenine Dinucleotide - Reduced + Acetyl Coenzyme A + Hydrogen Peroxide + deoxy-fluvastatin-dinor | peroxisome | 1.3.3.6, 4.2.1.17, 1.1.1.35, 2.3.1.16 | ACOX1 or EHHADH or HSD17B4 or ACAA1 | 9804052, 8104114
DEOXFVSitx | deoxy-fluvastatin-dinor [cytoplasm] <-> deoxy-fluvastatin-dinor [peroxisome] | several | - | - | -
FVSCOAhc | Adenosine Triphosphate + Coenzyme A + fluvastatin -> Adenosine Monophosphate + Diphosphate + fluvastatin-CoA form | cytoplasm | - | - | -
FVSCOAitx | fluvastatin-CoA form [cytoplasm] <-> fluvastatin-CoA form [peroxisome] | several | - | - | -
beta oxidation (4 cycles) & CYP oxidation of fluvastatin-CoA to des-isoproylpropionic-acid-fluvastatin-CoA in hepatocytes | 4 Nicotinamide Adenine Dinucleotide + 4 Coenzyme A + 2 Oxygen + Nicotinamide Adenine Dinucleotide Phosphate - Reduced + fluvastatin-CoA form -> 4 Proton + 4 Nicotinamide Adenine Dinucleotide - Reduced + 4 Acetyl Coenzyme A + 2 Hydrogen Peroxide + 2 Water + Nicotinamide Adenine Dinucleotide Phosphate + des-isoproylpropionic-acid-fluvastatin-CoA | peroxisome | 1.3.3.6, 4.2.1.17, 1.1.1.35, 2.3.1.16, 1.14.13.- | ACOX1 or EHHADH or HSD17B4 or ACAA1 or CYP2C9 | 9804052, 8104114
PROFVSCOAitx | des-isoproylpropionic-acid-fluvastatin-CoA [peroxisome] <-> des-isoproylpropionic-acid-fluvastatin-CoA [cytoplasm] | several | - | - | -
thioesterase/ hydrolase for release of des-isoproylpropionic-acid-fluvastatin in hepatocytes | Water + 2 S-Adenosyl-L-Methionine + des-isoproylpropionic-acid-fluvastatin-CoA -> 2 Proton + 2 S-Adenosyl-L-Homocysteine + Coenzyme A + des-isoproylpropionic-acid-fluvastatin | cytoplasm | - | - | 9804052, 8104114
exit of des-isoproylpropionic-acid-fluvastatin into hepatic vein | des-isoproylpropionic-acid-fluvastatin [cytoplasm] <-> des-isoproylpropionic-acid-fluvastatin [extracellular] | several | - | - | 8104114, 11368292
uptake of allopurinol by the enterocytes | Proton [extracellular] + allopurinol [extracellular] -> Proton [cytoplasm] + allopurinol [cytoplasm] | several | - | SLC28A3 | 17655371
oxidation of allopurinol to oxypurinol in hepatocytes | Water + Oxygen + allopurinol -> Hydrogen Peroxide + oxypurinol | cytoplasm | 1.17.3.2, 1.2.3.1 | XDH or AOX1 | 17655371
release of oxypurinol into portal blood | Proton [cytoplasm] + oxypurinol [cytoplasm] <-> Proton [extracellular] + oxypurinol [extracellular] | several | - | - | 17655371
uptake of allopurinol by the enterocytes | Sodium [extracellular] + allopurinol [extracellular] -> Sodium [cytoplasm] + allopurinol [cytoplasm] | several | - | SLC28A1 or SLC28A2 or SLC28A3 | 14625347, 17722647
uptake of atorvastatin by enterocytes by MCT1 | Proton [extracellular] + atorvastatin-acid [extracellular] <-> Proton [cytoplasm] + atorvastatin-acid [cytoplasm] | several | - | SLC16A1 | -
passive diffusion of atorvastatin into enterocytes | atorvastatin-acid [extracellular] <-> atorvastatin-acid [cytoplasm] | several | - | - | 21710988, 14531725
exit of deoxy-fluvastatin-dinor into hepatic vein for excretion in urine | deoxy-fluvastatin-dinor [cytoplasm] <-> deoxy-fluvastatin-dinor [extracellular] | several | - | - | 8104114, 11368292
uptake of ibuprofen-R into hepatocytes | Urate [cytoplasm] + ibuprofen-R [extracellular] <-> Urate [extracellular] + ibuprofen-R [cytoplasm] | several | - | - | 9918568, 21389119, 10462545, 18309312, 12883891
thioesterification of ibuprofen_R in hepatocytes | Adenosine Triphosphate + Coenzyme A + ibuprofen-R -> Adenosine Monophosphate + Diphosphate + ibuprofen-CoA-R form | cytoplasm | 6.2.1.3 | ACSL1 | 10725307, 1859831, 8381432, 18988084
chiral conversion of R to S form of iburpofen in hepatocytes | ibuprofen-CoA-R form <-> ibuprofen-CoA-S form | cytoplasm | 5.1.99.4 | AMACR | 8381432, 19949916
taurine conjugation of S-ibuprofen | Taurine + ibuprofen-CoA-S form -> Proton + Coenzyme A + taurine conjugate of S-ibuprofen | cytoplasm | - | - | -
release of taurine conjugate of S-ibuprofen into hepatic vein | taurine conjugate of S-ibuprofen [cytoplasm] <-> taurine conjugate of S-ibuprofen [extracellular] | several | - | - | 9515184
uptake of pravastatin by enterocytes via proton coupled mechanism | Proton [extracellular] + pravastatin [extracellular] <-> Proton [cytoplasm] + pravastatin [cytoplasm] | several | - | - | 11192473, 1680649, 11192473
PVSitr | pravastatin [cytoplasm] <-> pravastatin [endoplasmic_reticulum] | several | - | - | -
oxidation of pravastatin to desacyl pravastatin in hepatocytes | 5 S-Adenosyl-L-Homocysteine + 6 Proton + Nicotinamide Adenine Dinucleotide Phosphate - Reduced + pravastatin -> 2 Water + 5 S-Adenosyl-L-Methionine + Nicotinamide Adenine Dinucleotide Phosphate + desacyl dehydro-pravastatin | endoplasmic_reticulum | 1.14.13.- | CYP3A4 | -
DSPVSitr | desacyl dehydro-pravastatin [endoplasmic_reticulum] <-> desacyl dehydro-pravastatin [cytoplasm] | several | - | - | -
exit of desacyl dehydro-pravastatin into hepatic vein | desacyl dehydro-pravastatin [cytoplasm] <-> desacyl dehydro-pravastatin [extracellular] | several | - | - | 1680649, 11192473, 9804052, 16714062, 18563955
H2O2itr | Hydrogen Peroxide [endoplasmic_reticulum] <-> Hydrogen Peroxide [cytoplasm] | several | - | - | -
beta-glucuronidase of cerivastatin-M1-glucuronide to M1 form | Water + cerivastatin-M1-glucuronide -> D-Glucuronate + cerivastatin-M1 | endoplasmic_reticulum | 3.2.1.31 | GUSB | 9172950, 11950779, 15801541
glucuronidation of cerivastatin-M1 | Uridine-5'-Diphosphate-Glucuronate + cerivastatin-M1 -> Proton + Uridine Diphosphate + cerivastatin-M1-glucuronide | endoplasmic_reticulum | 2.4.1.17 | UGT1A1 or UGT1A3 | -
beta-glucuronidase of cerivastatin-M23-glucuronide to M23 form | Water + cerivastatin-M23-glucuronide -> D-Glucuronate + cerivastatin-M23 | endoplasmic_reticulum | 3.2.1.31 | GUSB | 9172950, 11950779, 15801541
glucuronidation of cerivastatin-M23 | Uridine-5'-Diphosphate-Glucuronate + cerivastatin-M23 -> Proton + Uridine Diphosphate + cerivastatin-M23-glucuronide | endoplasmic_reticulum | 2.4.1.17 | UGT1A1 or UGT1A3 | -
beta-glucuronidation of simvastatin-acyl-glucuronide to simvastatin dihydroxy acid form | Water + simvastatin-acyl-glucuronide -> Proton + D-Glucuronate + simvastatin dihydroxy acid form | endoplasmic_reticulum | 3.2.1.31 | GUSB | -
glucuronidation of the open acid form of simvastatin | Uridine-5'-Diphosphate-Glucuronate + simvastatin dihydroxy acid form -> Uridine Diphosphate + simvastatin-acyl-glucuronide | endoplasmic_reticulum | 2.4.1.17 | UGT1A1 or UGT1A3 | -
efflux of Torasemide into hepatic vein | Chloride [extracellular] + Torasemide [cytoplasm] <-> Chloride [cytoplasm] + Torasemide [extracellular] | several | - | - | 9474471, 16934049, 10919840
uptake of torasemide into hepatocytes via OAT1 | 2-Oxoglutarate [cytoplasm] + Sodium [extracellular] + Torasemide [extracellular] <-> Sodium [cytoplasm] + 2-Oxoglutarate [extracellular] + Torasemide [cytoplasm] | several | - | SLC22A6 | 15039295, 16934049, 15592327, 10919840